Organism: Homo sapiens
Category: Metabolic

Description
A triglyceride (TG, triacylglycerol, TAG, or triacylglyceride) is an ester derived from glycerol and three fatty acids. Triglycerides are the main constituents of body fat in humans and other animals, as well as vegetable fat. They are also present in the blood to enable the bidirectional transference of adipose fat and blood glucose from the liver, and are a major component of human skin oils. (Wikipedia) De novo biosynthesis of triglycerides is also known as the phosphatidic acid pathway, and it is mainly associated with the liver and adipose tissue. All membrane-localized enzymes are coloured dark green in the image. First, dihydroxyacetone phosphate (or glycerone phosphate) from glycolysis is used by the cytosolic enzyme glycerol-3-phosphate dehydrogenase [NAD(+)] to synthesize sn-glycerol 3-phosphate. Second, the mitochondrial outer membrane enzyme glycerol-3-phosphate acyltransferase esterifies an acyl-group to the sn-1 position of sn-glycerol 3-phosphate to form 1-acyl-sn-glycerol 3-phosphate (lysophosphatidic acid or LPA). The next three steps are localized to the endoplasmic reticulum membrane. The enzyme 1-acyl-sn-glycerol-3-phosphate acyltransferase converts LPA into phosphatidic acid (1,2-diacyl-sn-glycerol 3-phosphate) by esterifying an acyl-group to the sn-2 position of the glycerol backbone. Next, magnesium-dependent phosphatidate phosphatase catalyzes the conversion of phosphatidic acid into diacylglycerol. Last, the enzyme diacylglycerol O-acyltransferase synthesizes triacylglycerol from diacylglycerol and a fatty acyl-CoA.

Proteins
Glycerol-3-phosphate acyltransferase 1, mitochondrial (GPAM, Q9HCL2); Glycerol-3-phosphate dehydrogenase [NAD(+)], cytoplasmic (GPD1, P21695); 1-acyl-sn-glycerol-3-phosphate acyltransferase alpha (AGPAT1, Q99943); Diacylglycerol O-acyltransferase 1 (DGAT1, O75907); Phosphatidate phosphatase LPIN1 (LPIN1, Q14693)

Metabolites
Anteisotridecanoyl-CoA; Coenzyme A; DG(i-20:0/21:0/0:0); Dihydroxyacetone phosphate; Glycerol 3-phosphate; Heneicosanoyl-CoA; Hydrogen Ion; Isoeicosanoyl-CoA; LPA(i-20:0/0:0); NAD; NADH; PA(i-20:0/21:0); Phosphate; TG(i-20:0/21:0/a-13:0); Water

Reactions and transport
1. NADH + Dihydroxyacetone phosphate + Hydrogen Ion => NAD + Glycerol 3-phosphate; catalysed by Glycerol-3-phosphate dehydrogenase [NAD(+)], cytoplasmic (GPD1)
2. Isoeicosanoyl-CoA + Glycerol 3-phosphate => Coenzyme A + LPA(i-20:0/0:0); catalysed by Glycerol-3-phosphate acyltransferase 1, mitochondrial (GPAM)
3. LPA(i-20:0/0:0) + Heneicosanoyl-CoA => Coenzyme A + PA(i-20:0/21:0); catalysed by 1-acyl-sn-glycerol-3-phosphate acyltransferase alpha (AGPAT1)
4. Water + PA(i-20:0/21:0) => Phosphate + DG(i-20:0/21:0/0:0); catalysed by Phosphatidate phosphatase LPIN1 (LPIN1)
5. Anteisotridecanoyl-CoA + DG(i-20:0/21:0/0:0) => Coenzyme A + TG(i-20:0/21:0/a-13:0); catalysed by Diacylglycerol O-acyltransferase 1 (DGAT1)

Linked pathways
Glycolysis via Dihydroxyacetone phosphate

References
PMID 18238778, PMID 21873652, PMID 16214399, PMID 8944226, PMID 24549054, PMID 7772607, PMID 14702039, PMID 17974005

Pathway: De Novo Triacylglycerol Biosynthesis TG(i-20:0/21:0/a-13:0) (SMP0040140, PW041044)